One subsystem of Lreu_from_iNF517 (Lactobacillus_reuteri_MM41A_GEM), a genome-scale metabolic model of GEM for L.reuteri by templateiNF517: 11 reactions and 15 genes.
The model file names no subsystems; reactions are grouped by the subsystem or pathway that their identifiers have in BiGG, VMH, KEGG or MetaCyc, so a group may be only a fragment of its pathway.

1. Enolase, EC 4.2.1.11
   D-Glycerate 2-phosphate <=> H2O + Phosphoenolpyruvate  (cytosol)
   Genes: MBLCLPDI_00429
   Rhea 10164, 10165; KEGG R00658; MetaNetX MNXR97932

2. Pyruvate kinase, EC 2.7.1.40
   ADP + H+ + Phosphoenolpyruvate => ATP + Pyruvate  (cytosol)
   Genes: MBLCLPDI_00839
   Rhea 18157, 18158; KEGG R00200; MetaNetX MNXR103371

3. L-lactate dehydrogenase, EC 1.1.1.27
   L-Lactate + NAD+ <=> H+ + NADH + Pyruvate  (cytosol)
   Genes: MBLCLPDI_00803
   Rhea 23444, 23445; KEGG R00703; MetaNetX MNXR101040

4. Pyruvate dehydrogenase, EC 1.2.1.-, 1.2.1.51, 1.2.4.1, 1.8.1.4, 2.3.1.12
   CoA + NAD+ + Pyruvate => Acetyl-CoA + CO2 + NADH  (cytosol)
   Genes: MBLCLPDI_00715 and MBLCLPDI_00714 and MBLCLPDI_00713 and MBLCLPDI_00716
   Rhea 28042, 28043; KEGG R00209; MetaNetX MNXR102425 Closed in the default model.

5. Fructose-bisphosphate aldolase, EC 4.1.2.13
   D-Fructose 1,6-bisphosphate <=> Dihydroxyacetone phosphate + Glyceraldehyde 3-phosphate  (cytosol)
   Genes: MBLCLPDI_00256
   Rhea 14729, 14730; KEGG R01068; MetaNetX MNXR99459

6. Triose-phosphate isomerase, EC 5.3.1.1
   Dihydroxyacetone phosphate <=> Glyceraldehyde 3-phosphate  (cytosol)
   Genes: MBLCLPDI_00428
   Rhea 18585, 18586; KEGG R01015; MetaNetX MNXR104918

7. Glyceraldehyde-3-phosphate dehydrogenase, EC 1.2.1.12, 1.2.1.59
   Glyceraldehyde 3-phosphate + NAD+ + Phosphate <=> 3-Phospho-D-glyceroyl phosphate + H+ + NADH  (cytosol)
   Genes: MBLCLPDI_00426
   Rhea 10300, 10301; KEGG R01061; MetaNetX MNXR100040

8. Phosphoglycerate kinase, EC 2.7.2.3
   3-Phospho-D-glycerate + ATP <=> 3-Phospho-D-glyceroyl phosphate + ADP  (cytosol)
   Genes: MBLCLPDI_00427
   Rhea 14801, 14802; KEGG R01512; MetaNetX MNXR102538

9. Hexokinase (D-glucose:ATP), EC 2.7.1.1, 2.7.1.2
   ATP + D-Glucose => ADP + D-Glucose 6-phosphate + H+  (cytosol)
   Genes: MBLCLPDI_01341
   Rhea 17825, 17826; KEGG R00299; MetaNetX MNXR100612

10. Glucose-6-phosphate isomerase, EC 5.3.1.9
   D-Glucose 6-phosphate <=> D-Fructose 6-phosphate  (cytosol)
   Genes: MBLCLPDI_00462
   MetaNetX MNXR102535

11. Phosphoglycerate mutase, EC 5.4.2.1, 5.4.2.11, 5.4.2.12
   D-Glycerate 2-phosphate <=> 3-Phospho-D-glycerate  (cytosol)
   Genes: MBLCLPDI_00688 or MBLCLPDI_00152
   Rhea 15901, 15902; KEGG R01518; MetaNetX MNXR102547

Genes: MBLCLPDI_00429, MBLCLPDI_00256, MBLCLPDI_00426, MBLCLPDI_01341, MBLCLPDI_00803, MBLCLPDI_00715, MBLCLPDI_00714, MBLCLPDI_00713, MBLCLPDI_00716, MBLCLPDI_00462, MBLCLPDI_00427, MBLCLPDI_00688, MBLCLPDI_00152, MBLCLPDI_00839, MBLCLPDI_00428

Subsystem: Glycolysis / Gluconeogenesis